Transport in an organism or community that the file does not name (part 71 of 103)
Subsystem of modelKMX_Insulin (edkerk/pcSecYeastSpecies), a genome-scale metabolic model of an organism or community that the file does not name. It holds 21468 reactions and 269 genes.
The model file names no subsystems; reactions are grouped by the subsystem or pathway that their identifiers have in BiGG, VMH, KEGG or MetaCyc, so a group may be only a fragment of its pathway.

reaction | equation | compartment | EC | gene rule | PMID
r_1350_25_fwd_complex_formation | KLMA_80101_folding [cell envelope] → r 1350 25 fwd complex [cytoplasm] | several | - | - | -
r_1350_25_rvs_complex_formation | KLMA_80101_folding [cell envelope] → r 1350 25 rvs complex [cytoplasm] | several | - | - | -
r_1355_25_fwd_complex_formation | KLMA_80101_folding [cell envelope] → r 1355 25 fwd complex [cytoplasm] | several | - | - | -
r_1355_25_rvs_complex_formation | KLMA_80101_folding [cell envelope] → r 1355 25 rvs complex [cytoplasm] | several | - | - | -
r_1380_23_fwd_complex_formation | KLMA_80101_folding [cell envelope] → r 1380 23 fwd complex [cytoplasm] | several | - | - | -
r_1380_23_rvs_complex_formation | KLMA_80101_folding [cell envelope] → r 1380 23 rvs complex [cytoplasm] | several | - | - | -
r_1381_23_fwd_complex_formation | KLMA_80101_folding [cell envelope] → r 1381 23 fwd complex [cytoplasm] | several | - | - | -
r_1381_23_rvs_complex_formation | KLMA_80101_folding [cell envelope] → r 1381 23 rvs complex [cytoplasm] | several | - | - | -
r_1382_26_fwd_complex_formation | KLMA_80101_folding [cell envelope] → r 1382 26 fwd complex [cytoplasm] | several | - | - | -
r_1382_26_rvs_complex_formation | KLMA_80101_folding [cell envelope] → r 1382 26 rvs complex [cytoplasm] | several | - | - | -
r_1390_25_fwd_complex_formation | KLMA_80101_folding [cell envelope] → r 1390 25 fwd complex [cytoplasm] | several | - | - | -
r_1390_25_rvs_complex_formation | KLMA_80101_folding [cell envelope] → r 1390 25 rvs complex [cytoplasm] | several | - | - | -
r_1392_16_fwd_complex_formation | KLMA_80101_folding [cell envelope] → r 1392 16 fwd complex [cytoplasm] | several | - | - | -
r_1392_16_rvs_complex_formation | KLMA_80101_folding [cell envelope] → r 1392 16 rvs complex [cytoplasm] | several | - | - | -
r_1395_15_fwd_complex_formation | KLMA_80101_folding [cell envelope] → r 1395 15 fwd complex [cytoplasm] | several | - | - | -
r_1395_15_rvs_complex_formation | KLMA_80101_folding [cell envelope] → r 1395 15 rvs complex [cytoplasm] | several | - | - | -
r_1398_25_fwd_complex_formation | KLMA_80101_folding [cell envelope] → r 1398 25 fwd complex [cytoplasm] | several | - | - | -
r_1398_25_rvs_complex_formation | KLMA_80101_folding [cell envelope] → r 1398 25 rvs complex [cytoplasm] | several | - | - | -
r_1562_27_fwd_complex_formation | KLMA_80101_folding [cell envelope] → r 1562 27 fwd complex [cytoplasm] | several | - | - | -
r_1562_27_rvs_complex_formation | KLMA_80101_folding [cell envelope] → r 1562 27 rvs complex [cytoplasm] | several | - | - | -
r_1568_27_fwd_complex_formation | KLMA_80101_folding [cell envelope] → r 1568 27 fwd complex [cytoplasm] | several | - | - | -
r_1568_27_rvs_complex_formation | KLMA_80101_folding [cell envelope] → r 1568 27 rvs complex [cytoplasm] | several | - | - | -
r_1569_27_fwd_complex_formation | KLMA_80101_folding [cell envelope] → r 1569 27 fwd complex [cytoplasm] | several | - | - | -
r_1569_27_rvs_complex_formation | KLMA_80101_folding [cell envelope] → r 1569 27 rvs complex [cytoplasm] | several | - | - | -
KLMA_80106 Signal peptidase | H2O [cytoplasm] + KLMA 80106 translocate 3 [cytoplasm] → KLMA_80106 [endoplasmic reticulum] + KLMA_80106_sp [endoplasmic reticulum] | several | - | - | -
KLMA_80106_ERNG_NG_OSTC_complex ER N-glycosylation | 2 Glucose(3)Mannose(9)GlucoseNAc(2)-PP-dolichol [endoplasmic reticulum] + KLMA_80106 [endoplasmic reticulum] → 2 dolichyl phosphate[endoplasmic reticulum] + KLMA_80106_G3M9 [endoplasmic reticulum] | several | - | - | -
KLMA_80106_export sp to cytosol | KLMA_80106_sp [endoplasmic reticulum] → KLMA 80106 sp [cytoplasm] | several | - | - | -
KLMA_80106_M9_Survaliancecplx formation of misfoled protein_Yos9p_Hrd1p_Hrd3p | 8 Ubiquitin for Transfer [cytoplasm] + KLMA_80106_M9_misf_G5 [endoplasmic reticulum] → 8 Ubiquitin [cytoplasm] + KLMA 80106 M9 misf G6 [cytoplasm] | several | - | - | -
KLMA 80106 M9 ERAD sec Dsk2p Rad23p Png1p Uba1p complex | KLMA 80106 M9 misf G6 [cytoplasm] → 4 N-acetyl-alpha-D-glucosamine 1-phosphate [cytoplasm] + 14 D-mannose [endoplasmic reticulum] + KLMA 80106 misfolding [cytoplasm] | several | - | - | -
KLMA 80106 M8 GNG G4 mature LDSV Arf1p Sec3p Sec5p Sec6p Sec8p Sec10p Sec15p Exo70p Exo84p Sec4p Chc1p Clc1p | H2O [cytoplasm] + GTP [cytoplasm] + KLMA 80106 M8 GNG G4 mature[Golgi] [Golgi] → H+ [cytoplasm] + phosphate [cytoplasm] + GDP [cytoplasm] + KLMA_80106_folding [cell envelope] | several | - | - | -
r_1405_3_fwd_complex_formation | KLMA_80106_folding [cell envelope] → r 1405 3 fwd complex [cytoplasm] | several | - | - | -
r_1405_3_rvs_complex_formation | KLMA_80106_folding [cell envelope] → r 1405 3 rvs complex [cytoplasm] | several | - | - | -
r_1407_3_fwd_complex_formation | KLMA_80106_folding [cell envelope] → r 1407 3 fwd complex [cytoplasm] | several | - | - | -
r_1407_3_rvs_complex_formation | KLMA_80106_folding [cell envelope] → r 1407 3 rvs complex [cytoplasm] | several | - | - | -
r_1409_3_fwd_complex_formation | KLMA_80106_folding [cell envelope] → r 1409 3 fwd complex [cytoplasm] | several | - | - | -
r_1409_3_rvs_complex_formation | KLMA_80106_folding [cell envelope] → r 1409 3 rvs complex [cytoplasm] | several | - | - | -
r_1418_4_fwd_complex_formation | KLMA_80106_folding [cell envelope] → r 1418 4 fwd complex [cytoplasm] | several | - | - | -
r_1418_4_rvs_complex_formation | KLMA_80106_folding [cell envelope] → r 1418 4 rvs complex [cytoplasm] | several | - | - | -
r_1419_3_fwd_complex_formation | KLMA_80106_folding [cell envelope] → r 1419 3 fwd complex [cytoplasm] | several | - | - | -
r_1419_3_rvs_complex_formation | KLMA_80106_folding [cell envelope] → r 1419 3 rvs complex [cytoplasm] | several | - | - | -
r_1424_4_fwd_complex_formation | KLMA_80106_folding [cell envelope] → r 1424 4 fwd complex [cytoplasm] | several | - | - | -
r_1424_4_rvs_complex_formation | KLMA_80106_folding [cell envelope] → r 1424 4 rvs complex [cytoplasm] | several | - | - | -
r_1425_11_fwd_complex_formation | KLMA_80106_folding [cell envelope] → r 1425 11 fwd complex [cytoplasm] | several | - | - | -
r_1425_11_rvs_complex_formation | KLMA_80106_folding [cell envelope] → r 1425 11 rvs complex [cytoplasm] | several | - | - | -
r_1430_3_fwd_complex_formation | KLMA_80106_folding [cell envelope] → r 1430 3 fwd complex [cytoplasm] | several | - | - | -
r_1430_3_rvs_complex_formation | KLMA_80106_folding [cell envelope] → r 1430 3 rvs complex [cytoplasm] | several | - | - | -
r_1431_3_fwd_complex_formation | KLMA_80106_folding [cell envelope] → r 1431 3 fwd complex [cytoplasm] | several | - | - | -
r_1431_3_rvs_complex_formation | KLMA_80106_folding [cell envelope] → r 1431 3 rvs complex [cytoplasm] | several | - | - | -
r_1442_3_fwd_complex_formation | KLMA_80106_folding [cell envelope] → r 1442 3 fwd complex [cytoplasm] | several | - | - | -
r_1442_3_rvs_complex_formation | KLMA_80106_folding [cell envelope] → r 1442 3 rvs complex [cytoplasm] | several | - | - | -
r_1448_2_fwd_complex_formation | KLMA_80106_folding [cell envelope] → r 1448 2 fwd complex [cytoplasm] | several | - | - | -
r_1448_2_rvs_complex_formation | KLMA_80106_folding [cell envelope] → r 1448 2 rvs complex [cytoplasm] | several | - | - | -
r_1449_2_fwd_complex_formation | KLMA_80106_folding [cell envelope] → r 1449 2 fwd complex [cytoplasm] | several | - | - | -
r_1449_2_rvs_complex_formation | KLMA_80106_folding [cell envelope] → r 1449 2 rvs complex [cytoplasm] | several | - | - | -
r_1457_10_fwd_complex_formation | KLMA_80106_folding [cell envelope] → r 1457 10 fwd complex [cytoplasm] | several | - | - | -
r_1457_10_rvs_complex_formation | KLMA_80106_folding [cell envelope] → r 1457 10 rvs complex [cytoplasm] | several | - | - | -
r_1480_3_fwd_complex_formation | KLMA_80106_folding [cell envelope] → r 1480 3 fwd complex [cytoplasm] | several | - | - | -
r_1480_3_rvs_complex_formation | KLMA_80106_folding [cell envelope] → r 1480 3 rvs complex [cytoplasm] | several | - | - | -
r_1495_3_fwd_complex_formation | KLMA_80106_folding [cell envelope] → r 1495 3 fwd complex [cytoplasm] | several | - | - | -
r_1495_3_rvs_complex_formation | KLMA_80106_folding [cell envelope] → r 1495 3 rvs complex [cytoplasm] | several | - | - | -
r_1496_3_fwd_complex_formation | KLMA_80106_folding [cell envelope] → r 1496 3 fwd complex [cytoplasm] | several | - | - | -
r_1496_3_rvs_complex_formation | KLMA_80106_folding [cell envelope] → r 1496 3 rvs complex [cytoplasm] | several | - | - | -
KLMA_80122 Signal peptidase | H2O [cytoplasm] + KLMA 80122 translocate 3 [cytoplasm] → KLMA_80122 [endoplasmic reticulum] + KLMA_80122_sp [endoplasmic reticulum] | several | - | - | -
KLMA_80122_export sp to cytosol | KLMA_80122_sp [endoplasmic reticulum] → KLMA 80122 sp [cytoplasm] | several | - | - | -
KLMA_80122_GPI_G6_OG_M1_M9_Survaliancecplx formation of misfoled protein_Yos9p_Hrd1p_Hrd3p | 8 Ubiquitin for Transfer [cytoplasm] + KLMA_80122_GPI_G6_OG_M1_M9_misf_G5 [endoplasmic reticulum] → 8 Ubiquitin [cytoplasm] + KLMA 80122 GPI G6 OG M1 M9 misf G6 [cytoplasm] | several | - | - | -
KLMA 80122 GPI G6 OG M1 M9 ERAD sec Dsk2p Rad23p Png1p Uba1p complex | KLMA 80122 GPI G6 OG M1 M9 misf G6 [cytoplasm] → 2 N-acetyl-alpha-D-glucosamine 1-phosphate [cytoplasm] + 8 D-mannose [endoplasmic reticulum] + KLMA 80122 misfolding [cytoplasm] | several | - | - | -
KLMA_80122_GPI_G6_OG_M1_M8_GNG_G4_GOG_G2_mature_Direct vacuol transit pathway_Apl6p_Aps3p_Apm3p_Apl5p_Vam3p_Clc1p_Chc1p_Arf1p_Swa2p_Vps1p | 4 H2O [cytoplasm] + 4 GTP [cytoplasm] + KLMA 80122 GPI G6 OG M1 M8 GNG G4 GOG G2 mature[Golgi] [Golgi] → 4 H+ [cytoplasm] + 4 phosphate [cytoplasm] + 4 GDP [cytoplasm] + KLMA_80122_folding [vacuolar membrane] | several | - | - | -
r_1318_7_complex_formation | KLMA_80122_folding [vacuolar membrane] → r 1318 7 complex [cytoplasm] | several | - | - | -
r_1319_7_fwd_complex_formation | KLMA_80122_folding [vacuolar membrane] → r 1319 7 fwd complex [cytoplasm] | several | - | - | -
r_1319_7_rvs_complex_formation | KLMA_80122_folding [vacuolar membrane] → r 1319 7 rvs complex [cytoplasm] | several | - | - | -
r_1327_7_complex_formation | KLMA_80122_folding [vacuolar membrane] → r 1327 7 complex [cytoplasm] | several | - | - | -
r_1330_7_complex_formation | KLMA_80122_folding [vacuolar membrane] → r 1330 7 complex [cytoplasm] | several | - | - | -
r_1342_7_complex_formation | KLMA_80122_folding [vacuolar membrane] → r 1342 7 complex [cytoplasm] | several | - | - | -
r_1354_7_complex_formation | KLMA_80122_folding [vacuolar membrane] → r 1354 7 complex [cytoplasm] | several | - | - | -
r_1356_5_complex_formation | KLMA_80122_folding [vacuolar membrane] → r 1356 5 complex [cytoplasm] | several | - | - | -
r_1357_8_complex_formation | KLMA_80122_folding [vacuolar membrane] → r 1357 8 complex [cytoplasm] | several | - | - | -
r_1358_3_complex_formation | KLMA_80122_folding [vacuolar membrane] → r 1358 3 complex [cytoplasm] | several | - | - | -
r_1361_7_complex_formation | KLMA_80122_folding [vacuolar membrane] → r 1361 7 complex [cytoplasm] | several | - | - | -
r_1362_5_complex_formation | KLMA_80122_folding [vacuolar membrane] → r 1362 5 complex [cytoplasm] | several | - | - | -
r_1363_8_complex_formation | KLMA_80122_folding [vacuolar membrane] → r 1363 8 complex [cytoplasm] | several | - | - | -
r_1364_7_complex_formation | KLMA_80122_folding [vacuolar membrane] → r 1364 7 complex [cytoplasm] | several | - | - | -
r_1365_7_complex_formation | KLMA_80122_folding [vacuolar membrane] → r 1365 7 complex [cytoplasm] | several | - | - | -
r_1367_8_complex_formation | KLMA_80122_folding [vacuolar membrane] → r 1367 8 complex [cytoplasm] | several | - | - | -
r_1368_5_complex_formation | KLMA_80122_folding [vacuolar membrane] → r 1368 5 complex [cytoplasm] | several | - | - | -
r_1369_7_complex_formation | KLMA_80122_folding [vacuolar membrane] → r 1369 7 complex [cytoplasm] | several | - | - | -
r_1371_7_complex_formation | KLMA_80122_folding [vacuolar membrane] → r 1371 7 complex [cytoplasm] | several | - | - | -
r_1373_7_complex_formation | KLMA_80122_folding [vacuolar membrane] → r 1373 7 complex [cytoplasm] | several | - | - | -
r_1374_7_complex_formation | KLMA_80122_folding [vacuolar membrane] → r 1374 7 complex [cytoplasm] | several | - | - | -
r_1375_7_complex_formation | KLMA_80122_folding [vacuolar membrane] → r 1375 7 complex [cytoplasm] | several | - | - | -
r_1376_7_complex_formation | KLMA_80122_folding [vacuolar membrane] → r 1376 7 complex [cytoplasm] | several | - | - | -
r_1377_8_complex_formation | KLMA_80122_folding [vacuolar membrane] → r 1377 8 complex [cytoplasm] | several | - | - | -
r_1378_8_complex_formation | KLMA_80122_folding [vacuolar membrane] → r 1378 8 complex [cytoplasm] | several | - | - | -
r_1379_7_complex_formation | KLMA_80122_folding [vacuolar membrane] → r 1379 7 complex [cytoplasm] | several | - | - | -
r_1401_7_complex_formation | KLMA_80122_folding [vacuolar membrane] → r 1401 7 complex [cytoplasm] | several | - | - | -
r_1402_7_complex_formation | KLMA_80122_folding [vacuolar membrane] → r 1402 7 complex [cytoplasm] | several | - | - | -
r_1403_7_complex_formation | KLMA_80122_folding [vacuolar membrane] → r 1403 7 complex [cytoplasm] | several | - | - | -
r_1559_7_complex_formation | KLMA_80122_folding [vacuolar membrane] → r 1559 7 complex [cytoplasm] | several | - | - | -
r_1560_7_complex_formation | KLMA_80122_folding [vacuolar membrane] → r 1560 7 complex [cytoplasm] | several | - | - | -
KLMA_80123 Signal peptidase | H2O [cytoplasm] + KLMA 80123 translocate 3 [cytoplasm] → KLMA_80123 [endoplasmic reticulum] + KLMA_80123_sp [endoplasmic reticulum] | several | - | - | -
KLMA_80123_ERNG_NG_OSTC_complex ER N-glycosylation | Glucose(3)Mannose(9)GlucoseNAc(2)-PP-dolichol [endoplasmic reticulum] + KLMA_80123 [endoplasmic reticulum] → dolichyl phosphate[endoplasmic reticulum] + KLMA_80123_G3M9 [endoplasmic reticulum] | several | - | - | -
KLMA_80123_export sp to cytosol | KLMA_80123_sp [endoplasmic reticulum] → KLMA 80123 sp [cytoplasm] | several | - | - | -
KLMA_80123_M9_Survaliancecplx formation of misfoled protein_Yos9p_Hrd1p_Hrd3p | 8 Ubiquitin for Transfer [cytoplasm] + KLMA_80123_M9_misf_G5 [endoplasmic reticulum] → 8 Ubiquitin [cytoplasm] + KLMA 80123 M9 misf G6 [cytoplasm] | several | - | - | -
KLMA 80123 M9 ERAD sec Dsk2p Rad23p Png1p Uba1p complex | KLMA 80123 M9 misf G6 [cytoplasm] → 2 N-acetyl-alpha-D-glucosamine 1-phosphate [cytoplasm] + 7 D-mannose [endoplasmic reticulum] + KLMA 80123 misfolding [cytoplasm] | several | - | - | -
KLMA 80123 M8 GNG G4 mature LDSV Arf1p Sec3p Sec5p Sec6p Sec8p Sec10p Sec15p Exo70p Exo84p Sec4p Chc1p Clc1p | H2O [cytoplasm] + GTP [cytoplasm] + KLMA 80123 M8 GNG G4 mature[Golgi] [Golgi] → H+ [cytoplasm] + phosphate [cytoplasm] + GDP [cytoplasm] + KLMA_80123_folding [cell envelope] | several | - | - | -
r_0402_2_complex_formation | KLMA_80123_folding [cell envelope] → r 0402 2 complex [cytoplasm] | several | - | - | -
Importing KLMA_80130 into m | KLMA 80130 peptide [cytoplasm] → KLMA 80130 peptide [mitochondrion] | several | - | - | -
export KLMA_80130 subunit from m | KLMA 80130 subunit [mitochondrion] → KLMA 80130 subunit [cytoplasm] | several | - | - | -
Importing KLMA_80139 into m | KLMA 80139 peptide [cytoplasm] → KLMA 80139 peptide [mitochondrion] | several | - | - | -
export KLMA_80139 subunit from m | KLMA 80139 subunit [mitochondrion] → KLMA 80139 subunit [cytoplasm] | several | - | - | -
KLMA_80151 Signal peptidase | H2O [cytoplasm] + KLMA 80151 translocate 3 [cytoplasm] → KLMA_80151 [endoplasmic reticulum] + KLMA_80151_sp [endoplasmic reticulum] | several | - | - | -
KLMA_80151_ERNG_NG_OSTC_complex ER N-glycosylation | 3 Glucose(3)Mannose(9)GlucoseNAc(2)-PP-dolichol [endoplasmic reticulum] + KLMA_80151 [endoplasmic reticulum] → 3 dolichyl phosphate[endoplasmic reticulum] + KLMA_80151_G3M9 [endoplasmic reticulum] | several | - | - | -
KLMA_80151_export sp to cytosol | KLMA_80151_sp [endoplasmic reticulum] → KLMA 80151 sp [cytoplasm] | several | - | - | -
KLMA_80151_M9_Survaliancecplx formation of misfoled protein_Yos9p_Hrd1p_Hrd3p | 8 Ubiquitin for Transfer [cytoplasm] + KLMA_80151_M9_misf_G5 [endoplasmic reticulum] → 8 Ubiquitin [cytoplasm] + KLMA 80151 M9 misf G6 [cytoplasm] | several | - | - | -
KLMA 80151 M9 ERAD sec Dsk2p Rad23p Png1p Uba1p complex | KLMA 80151 M9 misf G6 [cytoplasm] → 6 N-acetyl-alpha-D-glucosamine 1-phosphate [cytoplasm] + 21 D-mannose [endoplasmic reticulum] + KLMA 80151 misfolding [cytoplasm] | several | - | - | -
KLMA 80151 M8 GNG G4 mature GLER COPI formation Arf1p Gea1p Gea2p Rer1p Erd2p Cop1p Sec26p Sec27p Sec21p Ret2p Sec28p Ret3p | 2 H2O [cytoplasm] + 2 GTP [cytoplasm] + KLMA 80151 M8 GNG G4 mature[Golgi] [Golgi] → 2 H+ [cytoplasm] + 2 phosphate [cytoplasm] + 2 GDP [cytoplasm] + KLMA 80151 M8 GNG G4 mature COPI G1 [cytoplasm] | several | - | - | -
KLMA 80151 M8 GNG G4 mature GLER COPI uncoating and fission Rer1p Ret2p Cop1p Sec27p Sec21p Bet1p | KLMA 80151 M8 GNG G4 mature COPI G1 [cytoplasm] → KLMA_80151_mature [endoplasmic reticulum] | several | - | - | -
KLMA_80151_M8_GNG_G4_mature_GLER3_final demand | KLMA_80151_mature [endoplasmic reticulum] → KLMA_80151_folding [endoplasmic reticulum membrane] | several | - | - | -
r_0883_fwd_complex_formation | KLMA_80151_folding [endoplasmic reticulum membrane] → r 0883 fwd complex [cytoplasm] | several | - | - | -
r_0883_rvs_complex_formation | KLMA_80151_folding [endoplasmic reticulum membrane] → r 0883 rvs complex [cytoplasm] | several | - | - | -
r_0884_fwd_complex_formation | KLMA_80151_folding [endoplasmic reticulum membrane] → r 0884 fwd complex [cytoplasm] | several | - | - | -
r_0884_rvs_complex_formation | KLMA_80151_folding [endoplasmic reticulum membrane] → r 0884 rvs complex [cytoplasm] | several | - | - | -
Importing KLMA_80159 into m | KLMA 80159 peptide [cytoplasm] → KLMA 80159 peptide [mitochondrion] | several | - | - | -
export KLMA_80159 subunit from m | KLMA 80159 subunit [mitochondrion] → KLMA 80159 subunit [cytoplasm] | several | - | - | -
KLMA_80174_Post_translation_PSTA_sec_BIP_NEFS_complex | 14 ATP [cytoplasm] + 14 H2O [cytoplasm] + KLMA 80174 translocate 3 [cytoplasm] → 14 H+ [cytoplasm] + 14 ADP [cytoplasm] + 14 phosphate [cytoplasm] + KLMA_80174 [endoplasmic reticulum] | several | - | - | -
KLMA_80174_Survaliancecplx formation of misfoled protein_Yos9p_Hrd1p_Hrd3p | 8 Ubiquitin for Transfer [cytoplasm] + KLMA_80174_misf_G5 [endoplasmic reticulum] → 8 Ubiquitin [cytoplasm] + KLMA 80174 misf G6 [cytoplasm] | several | - | - | -
KLMA 80174 mature LDSV Arf1p Sec3p Sec5p Sec6p Sec8p Sec10p Sec15p Exo70p Exo84p Sec4p Chc1p Clc1p | H2O [cytoplasm] + GTP [cytoplasm] + KLMA 80174 mature[Golgi] [Golgi] → H+ [cytoplasm] + phosphate [cytoplasm] + GDP [cytoplasm] + KLMA_80174_folding [cell envelope] | several | - | - | -
r_1415_1_fwd_complex_formation | KLMA_80174_folding [cell envelope] → r 1415 1 fwd complex [cytoplasm] | several | - | - | -
r_1415_1_rvs_complex_formation | KLMA_80174_folding [cell envelope] → r 1415 1 rvs complex [cytoplasm] | several | - | - | -
r_1425_2_fwd_complex_formation | KLMA_80174_folding [cell envelope] → r 1425 2 fwd complex [cytoplasm] | several | - | - | -
r_1425_2_rvs_complex_formation | KLMA_80174_folding [cell envelope] → r 1425 2 rvs complex [cytoplasm] | several | - | - | -
r_1435_1_fwd_complex_formation | KLMA_80174_folding [cell envelope] → r 1435 1 fwd complex [cytoplasm] | several | - | - | -
r_1435_1_rvs_complex_formation | KLMA_80174_folding [cell envelope] → r 1435 1 rvs complex [cytoplasm] | several | - | - | -
r_1436_1_fwd_complex_formation | KLMA_80174_folding [cell envelope] → r 1436 1 fwd complex [cytoplasm] | several | - | - | -
r_1436_1_rvs_complex_formation | KLMA_80174_folding [cell envelope] → r 1436 1 rvs complex [cytoplasm] | several | - | - | -
r_1441_1_fwd_complex_formation | KLMA_80174_folding [cell envelope] → r 1441 1 fwd complex [cytoplasm] | several | - | - | -
r_1441_1_rvs_complex_formation | KLMA_80174_folding [cell envelope] → r 1441 1 rvs complex [cytoplasm] | several | - | - | -
r_1451_1_fwd_complex_formation | KLMA_80174_folding [cell envelope] → r 1451 1 fwd complex [cytoplasm] | several | - | - | -
r_1451_1_rvs_complex_formation | KLMA_80174_folding [cell envelope] → r 1451 1 rvs complex [cytoplasm] | several | - | - | -
r_1452_2_fwd_complex_formation | KLMA_80174_folding [cell envelope] → r 1452 2 fwd complex [cytoplasm] | several | - | - | -
r_1452_2_rvs_complex_formation | KLMA_80174_folding [cell envelope] → r 1452 2 rvs complex [cytoplasm] | several | - | - | -
r_1453_1_fwd_complex_formation | KLMA_80174_folding [cell envelope] → r 1453 1 fwd complex [cytoplasm] | several | - | - | -
r_1453_1_rvs_complex_formation | KLMA_80174_folding [cell envelope] → r 1453 1 rvs complex [cytoplasm] | several | - | - | -
r_1454_1_fwd_complex_formation | KLMA_80174_folding [cell envelope] → r 1454 1 fwd complex [cytoplasm] | several | - | - | -
r_1454_1_rvs_complex_formation | KLMA_80174_folding [cell envelope] → r 1454 1 rvs complex [cytoplasm] | several | - | - | -
r_1455_2_fwd_complex_formation | KLMA_80174_folding [cell envelope] → r 1455 2 fwd complex [cytoplasm] | several | - | - | -
r_1455_2_rvs_complex_formation | KLMA_80174_folding [cell envelope] → r 1455 2 rvs complex [cytoplasm] | several | - | - | -
r_1456_1_fwd_complex_formation | KLMA_80174_folding [cell envelope] → r 1456 1 fwd complex [cytoplasm] | several | - | - | -
r_1456_1_rvs_complex_formation | KLMA_80174_folding [cell envelope] → r 1456 1 rvs complex [cytoplasm] | several | - | - | -
r_1457_2_fwd_complex_formation | KLMA_80174_folding [cell envelope] → r 1457 2 fwd complex [cytoplasm] | several | - | - | -
r_1457_2_rvs_complex_formation | KLMA_80174_folding [cell envelope] → r 1457 2 rvs complex [cytoplasm] | several | - | - | -
r_1458_1_fwd_complex_formation | KLMA_80174_folding [cell envelope] → r 1458 1 fwd complex [cytoplasm] | several | - | - | -
r_1458_1_rvs_complex_formation | KLMA_80174_folding [cell envelope] → r 1458 1 rvs complex [cytoplasm] | several | - | - | -
r_1459_1_fwd_complex_formation | KLMA_80174_folding [cell envelope] → r 1459 1 fwd complex [cytoplasm] | several | - | - | -
r_1459_1_rvs_complex_formation | KLMA_80174_folding [cell envelope] → r 1459 1 rvs complex [cytoplasm] | several | - | - | -
r_1460_2_fwd_complex_formation | KLMA_80174_folding [cell envelope] → r 1460 2 fwd complex [cytoplasm] | several | - | - | -
r_1460_2_rvs_complex_formation | KLMA_80174_folding [cell envelope] → r 1460 2 rvs complex [cytoplasm] | several | - | - | -
r_1461_1_fwd_complex_formation | KLMA_80174_folding [cell envelope] → r 1461 1 fwd complex [cytoplasm] | several | - | - | -
r_1461_1_rvs_complex_formation | KLMA_80174_folding [cell envelope] → r 1461 1 rvs complex [cytoplasm] | several | - | - | -
r_1464_2_fwd_complex_formation | KLMA_80174_folding [cell envelope] → r 1464 2 fwd complex [cytoplasm] | several | - | - | -
r_1464_2_rvs_complex_formation | KLMA_80174_folding [cell envelope] → r 1464 2 rvs complex [cytoplasm] | several | - | - | -
r_1465_1_fwd_complex_formation | KLMA_80174_folding [cell envelope] → r 1465 1 fwd complex [cytoplasm] | several | - | - | -
r_1465_1_rvs_complex_formation | KLMA_80174_folding [cell envelope] → r 1465 1 rvs complex [cytoplasm] | several | - | - | -
r_1467_2_fwd_complex_formation | KLMA_80174_folding [cell envelope] → r 1467 2 fwd complex [cytoplasm] | several | - | - | -
r_1467_2_rvs_complex_formation | KLMA_80174_folding [cell envelope] → r 1467 2 rvs complex [cytoplasm] | several | - | - | -
r_1468_1_fwd_complex_formation | KLMA_80174_folding [cell envelope] → r 1468 1 fwd complex [cytoplasm] | several | - | - | -
r_1468_1_rvs_complex_formation | KLMA_80174_folding [cell envelope] → r 1468 1 rvs complex [cytoplasm] | several | - | - | -
r_1469_1_fwd_complex_formation | KLMA_80174_folding [cell envelope] → r 1469 1 fwd complex [cytoplasm] | several | - | - | -
r_1469_1_rvs_complex_formation | KLMA_80174_folding [cell envelope] → r 1469 1 rvs complex [cytoplasm] | several | - | - | -
r_1471_1_fwd_complex_formation | KLMA_80174_folding [cell envelope] → r 1471 1 fwd complex [cytoplasm] | several | - | - | -
r_1471_1_rvs_complex_formation | KLMA_80174_folding [cell envelope] → r 1471 1 rvs complex [cytoplasm] | several | - | - | -
r_1472_1_fwd_complex_formation | KLMA_80174_folding [cell envelope] → r 1472 1 fwd complex [cytoplasm] | several | - | - | -
r_1472_1_rvs_complex_formation | KLMA_80174_folding [cell envelope] → r 1472 1 rvs complex [cytoplasm] | several | - | - | -
r_1473_1_fwd_complex_formation | KLMA_80174_folding [cell envelope] → r 1473 1 fwd complex [cytoplasm] | several | - | - | -
r_1473_1_rvs_complex_formation | KLMA_80174_folding [cell envelope] → r 1473 1 rvs complex [cytoplasm] | several | - | - | -
r_1474_1_fwd_complex_formation | KLMA_80174_folding [cell envelope] → r 1474 1 fwd complex [cytoplasm] | several | - | - | -
r_1474_1_rvs_complex_formation | KLMA_80174_folding [cell envelope] → r 1474 1 rvs complex [cytoplasm] | several | - | - | -
KLMA_80179_Post_translation_PSTA_sec_BIP_NEFS_complex | 13 ATP [cytoplasm] + 13 H2O [cytoplasm] + KLMA 80179 translocate 3 [cytoplasm] → 13 H+ [cytoplasm] + 13 ADP [cytoplasm] + 13 phosphate [cytoplasm] + KLMA_80179 [endoplasmic reticulum] | several | - | - | -
KLMA_80179_Survaliancecplx formation of misfoled protein_Yos9p_Hrd1p_Hrd3p | 8 Ubiquitin for Transfer [cytoplasm] + KLMA_80179_misf_G5 [endoplasmic reticulum] → 8 Ubiquitin [cytoplasm] + KLMA 80179 misf G6 [cytoplasm] | several | - | - | -
KLMA 80179 mature LDSV Arf1p Sec3p Sec5p Sec6p Sec8p Sec10p Sec15p Exo70p Exo84p Sec4p Chc1p Clc1p | H2O [cytoplasm] + GTP [cytoplasm] + KLMA 80179 mature[Golgi] [Golgi] → H+ [cytoplasm] + phosphate [cytoplasm] + GDP [cytoplasm] + KLMA_80179_folding [cell envelope] | several | - | - | -
r_1703_5_complex_formation | KLMA_80179_folding [cell envelope] → r 1703 5 complex [cytoplasm] | several | - | - | -
KLMA_80185 Signal peptidase | H2O [cytoplasm] + KLMA 80185 translocate 3 [cytoplasm] → KLMA_80185 [endoplasmic reticulum] + KLMA_80185_sp [endoplasmic reticulum] | several | - | - | -
KLMA_80185_export sp to cytosol | KLMA_80185_sp [endoplasmic reticulum] → KLMA 80185 sp [cytoplasm] | several | - | - | -
KLMA_80185_Survaliancecplx formation of misfoled protein_Yos9p_Hrd1p_Hrd3p | 8 Ubiquitin for Transfer [cytoplasm] + KLMA_80185_misf_G5 [endoplasmic reticulum] → 8 Ubiquitin [cytoplasm] + KLMA 80185 misf G6 [cytoplasm] | several | - | - | -
KLMA 80185 mature HDSVI Arf1p Pep12p Swa2p Chc1p Clc1p Apl4p Apl2p Apm1p Aps1p | H2O [cytoplasm] + GTP [cytoplasm] + KLMA 80185 mature[Golgi] [Golgi] → H+ [cytoplasm] + phosphate [cytoplasm] + GDP [cytoplasm] + KLMA_80185_mature [cell envelope] | several | - | - | -
KLMA 80185 mature HDSVII Vps1p Chc1p Clc1p | H2O [cytoplasm] + GTP [cytoplasm] + KLMA_80185_mature [cell envelope] → H+ [cytoplasm] + phosphate [cytoplasm] + GDP [cytoplasm] + KLMA 80185 folding [extracellular] | several | - | - | -
r_0111_1_complex_formation | KLMA 80185 folding [extracellular] → r 0111 1 complex [cytoplasm] | several | - | - | -
KLMA_80197 Signal peptidase | H2O [cytoplasm] + KLMA 80197 translocate 3 [cytoplasm] → KLMA_80197 [endoplasmic reticulum] + KLMA_80197_sp [endoplasmic reticulum] | several | - | - | -
KLMA_80197_ERNG_NG_OSTC_complex ER N-glycosylation | 9 Glucose(3)Mannose(9)GlucoseNAc(2)-PP-dolichol [endoplasmic reticulum] + KLMA_80197 [endoplasmic reticulum] → 9 dolichyl phosphate[endoplasmic reticulum] + KLMA_80197_G3M9 [endoplasmic reticulum] | several | - | - | -
KLMA_80197_export sp to cytosol | KLMA_80197_sp [endoplasmic reticulum] → KLMA 80197 sp [cytoplasm] | several | - | - | -
KLMA_80197_M9_Survaliancecplx formation of misfoled protein_Yos9p_Hrd1p_Hrd3p | 8 Ubiquitin for Transfer [cytoplasm] + KLMA_80197_M9_misf_G5 [endoplasmic reticulum] → 8 Ubiquitin [cytoplasm] + KLMA 80197 M9 misf G6 [cytoplasm] | several | - | - | -
KLMA 80197 M9 ERAD sec Dsk2p Rad23p Png1p Uba1p complex | KLMA 80197 M9 misf G6 [cytoplasm] → 18 N-acetyl-alpha-D-glucosamine 1-phosphate [cytoplasm] + 63 D-mannose [endoplasmic reticulum] + KLMA 80197 misfolding [cytoplasm] | several | - | - | -
KLMA 80197 M8 GNG G4 mature LDSV Arf1p Sec3p Sec5p Sec6p Sec8p Sec10p Sec15p Exo70p Exo84p Sec4p Chc1p Clc1p | H2O [cytoplasm] + GTP [cytoplasm] + KLMA 80197 M8 GNG G4 mature[Golgi] [Golgi] → H+ [cytoplasm] + phosphate [cytoplasm] + GDP [cytoplasm] + KLMA_80197_folding [cell envelope] | several | - | - | -
r_0112_3_fwd_complex_formation | KLMA_80197_folding [cell envelope] → r 0112 3 fwd complex [cytoplasm] | several | - | - | -
r_0112_3_rvs_complex_formation | KLMA_80197_folding [cell envelope] → r 0112 3 rvs complex [cytoplasm] | several | - | - | -
KLMA_80204 Signal peptidase | H2O [cytoplasm] + KLMA 80204 translocate 3 [cytoplasm] → KLMA_80204 [endoplasmic reticulum] + KLMA_80204_sp [endoplasmic reticulum] | several | - | - | -
KLMA_80204_export sp to cytosol | KLMA_80204_sp [endoplasmic reticulum] → KLMA 80204 sp [cytoplasm] | several | - | - | -
KLMA_80204_ERADM_sec_Sbh1p_Sss1p_Ssh1p_Cdc48p_Ubx2p_Ufd1p_Npl4p_complex | 8 Ubiquitin for Transfer [cytoplasm] + KLMA_80204_misf_G5 [endoplasmic reticulum] → 8 Ubiquitin [cytoplasm] + KLMA 80204 misf G6 [cytoplasm] | several | - | - | -
KLMA 80204 mature GLER COPI formation Arf1p Gea1p Gea2p Rer1p Erd2p Cop1p Sec26p Sec27p Sec21p Ret2p Sec28p Ret3p | 2 H2O [cytoplasm] + 2 GTP [cytoplasm] + KLMA 80204 mature[Golgi] [Golgi] → 2 H+ [cytoplasm] + 2 phosphate [cytoplasm] + 2 GDP [cytoplasm] + KLMA 80204 mature COPI G1 [cytoplasm] | several | - | - | -
KLMA 80204 mature GLER COPI uncoating and fission Rer1p Ret2p Cop1p Sec27p Sec21p Bet1p | KLMA 80204 mature COPI G1 [cytoplasm] → KLMA_80204_mature [endoplasmic reticulum] | several | - | - | -
KLMA_80204_mature_GLER3_final demand | KLMA_80204_mature [endoplasmic reticulum] → KLMA_80204_folding [endoplasmic reticulum membrane] | several | - | - | -
r_1173_4_fwd_complex_formation | KLMA_80204_folding [endoplasmic reticulum membrane] → r 1173 4 fwd complex [cytoplasm] | several | - | - | -
r_1173_4_rvs_complex_formation | KLMA_80204_folding [endoplasmic reticulum membrane] → r 1173 4 rvs complex [cytoplasm] | several | - | - | -
KLMA_80208_Post_translation_PSTA_sec_BIP_NEFS_complex | 14 ATP [cytoplasm] + 14 H2O [cytoplasm] + KLMA 80208 translocate 3 [cytoplasm] → 14 H+ [cytoplasm] + 14 ADP [cytoplasm] + 14 phosphate [cytoplasm] + KLMA_80208 [endoplasmic reticulum] | several | - | - | -
KLMA_80208_Survaliancecplx formation of misfoled protein_Yos9p_Hrd1p_Hrd3p | 8 Ubiquitin for Transfer [cytoplasm] + KLMA_80208_misf_G5 [endoplasmic reticulum] → 8 Ubiquitin [cytoplasm] + KLMA 80208 misf G6 [cytoplasm] | several | - | - | -
KLMA 80208 mature LDSV Arf1p Sec3p Sec5p Sec6p Sec8p Sec10p Sec15p Exo70p Exo84p Sec4p Chc1p Clc1p | H2O [cytoplasm] + GTP [cytoplasm] + KLMA 80208 mature[Golgi] [Golgi] → H+ [cytoplasm] + phosphate [cytoplasm] + GDP [cytoplasm] + KLMA_80208_folding [cell envelope] | several | - | - | -
r_0455_6_complex_formation | KLMA_80208_folding [cell envelope] → r 0455 6 complex [cytoplasm] | several | - | - | -
Importing KLMA_80221 into m | KLMA 80221 peptide [cytoplasm] → KLMA 80221 peptide [mitochondrion] | several | - | - | -
export KLMA_80221 subunit from m | KLMA 80221 subunit [mitochondrion] → KLMA 80221 subunit [cytoplasm] | several | - | - | -
KLMA_80225 Signal peptidase | H2O [cytoplasm] + KLMA 80225 translocate 3 [cytoplasm] → KLMA_80225 [endoplasmic reticulum] + KLMA_80225_sp [endoplasmic reticulum] | several | - | - | -
KLMA_80225_OG_EROG_Pmt2p_Pmt5p_Pmt1p_Pmt6p_Pmt4p_Pmt3p_complex ER O-glycosylation | dolichyl D-mannosyl phosphate [endoplasmic reticulum] + KLMA_80225 [endoplasmic reticulum] → dolichyl phosphate[endoplasmic reticulum] + KLMA_80225_OG_M1 [endoplasmic reticulum] | several | - | - | -
KLMA_80225_export sp to cytosol | KLMA_80225_sp [endoplasmic reticulum] → KLMA 80225 sp [cytoplasm] | several | - | - | -
KLMA_80225_OG_M1_Survaliancecplx formation of misfoled protein_Yos9p_Hrd1p_Hrd3p | 8 Ubiquitin for Transfer [cytoplasm] + KLMA_80225_OG_M1_misf_G5 [endoplasmic reticulum] → 8 Ubiquitin [cytoplasm] + KLMA 80225 OG M1 misf G6 [cytoplasm] | several | - | - | -
KLMA 80225 OG M1 ERAD sec Dsk2p Rad23p Png1p Uba1p complex | KLMA 80225 OG M1 misf G6 [cytoplasm] → D-mannose [endoplasmic reticulum] + KLMA 80225 misfolding [cytoplasm] | several | - | - | -
KLMA_80229 Signal peptidase | H2O [cytoplasm] + KLMA 80229 translocate 3 [cytoplasm] → KLMA_80229 [endoplasmic reticulum] + KLMA_80229_sp [endoplasmic reticulum] | several | - | - | -
KLMA_80229_ERNG_NG_OSTC_complex ER N-glycosylation | Glucose(3)Mannose(9)GlucoseNAc(2)-PP-dolichol [endoplasmic reticulum] + KLMA_80229 [endoplasmic reticulum] → dolichyl phosphate[endoplasmic reticulum] + KLMA_80229_G3M9 [endoplasmic reticulum] | several | - | - | -
KLMA_80229_export sp to cytosol | KLMA_80229_sp [endoplasmic reticulum] → KLMA 80229 sp [cytoplasm] | several | - | - | -
KLMA 80229 M9 ERADM sec Sbh1p Sss1p Ssh1p Cdc48p Ubx2p Ufd1p Npl4p complex | 8 Ubiquitin for Transfer [cytoplasm] + KLMA_80229_M9_misf_G5 [endoplasmic reticulum] → 8 Ubiquitin [cytoplasm] + KLMA 80229 M9 misf G6 [cytoplasm] | several | - | - | -
KLMA 80229 M9 ERAD sec Dsk2p Rad23p Png1p Uba1p complex | KLMA 80229 M9 misf G6 [cytoplasm] → 2 N-acetyl-alpha-D-glucosamine 1-phosphate [cytoplasm] + 7 D-mannose [endoplasmic reticulum] + KLMA 80229 misfolding [cytoplasm] | several | - | - | -
KLMA 80229 M8 GNG G4 mature GLER COPI formation Arf1p Gea1p Gea2p Rer1p Erd2p Cop1p Sec26p Sec27p Sec21p Ret2p Sec28p Ret3p | 2 H2O [cytoplasm] + 2 GTP [cytoplasm] + KLMA 80229 M8 GNG G4 mature[Golgi] [Golgi] → 2 H+ [cytoplasm] + 2 phosphate [cytoplasm] + 2 GDP [cytoplasm] + KLMA 80229 M8 GNG G4 mature COPI G1 [cytoplasm] | several | - | - | -
KLMA 80229 M8 GNG G4 mature GLER COPI uncoating and fission Rer1p Ret2p Cop1p Sec27p Sec21p Bet1p | KLMA 80229 M8 GNG G4 mature COPI G1 [cytoplasm] → KLMA_80229_mature [endoplasmic reticulum] | several | - | - | -
KLMA_80229_M8_GNG_G4_mature_GLER3_final demand | KLMA_80229_mature [endoplasmic reticulum] → KLMA_80229_folding [endoplasmic reticulum membrane] | several | - | - | -
r_1173_3_fwd_complex_formation | KLMA_80229_folding [endoplasmic reticulum membrane] → r 1173 3 fwd complex [cytoplasm] | several | - | - | -
r_1173_3_rvs_complex_formation | KLMA_80229_folding [endoplasmic reticulum membrane] → r 1173 3 rvs complex [cytoplasm] | several | - | - | -
Importing KLMA_80233 into vm | KLMA 80233 peptide [cytoplasm] → KLMA_80233_peptide [vacuolar membrane] | several | - | - | -
export KLMA_80233 subunit from vm | KLMA_80233_subunit [vacuolar membrane] → KLMA 80233 subunit [cytoplasm] | several | - | - | -
KLMA_80235_Post_translation_PSTB_sec_Get1_Get2_complex | KLMA 80235 translocate 2 [cytoplasm] → KLMA_80235 [endoplasmic reticulum] | several | - | - | -
KLMA_80235_GPI_G6_Survaliancecplx formation of misfoled protein_Yos9p_Hrd1p_Hrd3p | 8 Ubiquitin for Transfer [cytoplasm] + KLMA_80235_GPI_G6_misf_G5 [endoplasmic reticulum] → 8 Ubiquitin [cytoplasm] + KLMA 80235 GPI G6 misf G6 [cytoplasm] | several | - | - | -
KLMA 80235 GPI G6 mature LDSV Arf1p Sec3p Sec5p Sec6p Sec8p Sec10p Sec15p Exo70p Exo84p Sec4p Chc1p Clc1p | H2O [cytoplasm] + GTP [cytoplasm] + KLMA 80235 GPI G6 mature[Golgi] [Golgi] → H+ [cytoplasm] + phosphate [cytoplasm] + GDP [cytoplasm] + KLMA_80235_folding [cell envelope] | several | - | - | -
r_1567_6_complex_formation | KLMA_80235_folding [cell envelope] → r 1567 6 complex [cytoplasm] | several | - | - | -
r_1627_6_complex_formation | KLMA_80235_folding [cell envelope] → r 1627 6 complex [cytoplasm] | several | - | - | -
r_1645_6_complex_formation | KLMA_80235_folding [cell envelope] → r 1645 6 complex [cytoplasm] | several | - | - | -
r_1652_6_complex_formation | KLMA_80235_folding [cell envelope] → r 1652 6 complex [cytoplasm] | several | - | - | -
r_1656_6_complex_formation | KLMA_80235_folding [cell envelope] → r 1656 6 complex [cytoplasm] | several | - | - | -
r_1680_6_complex_formation | KLMA_80235_folding [cell envelope] → r 1680 6 complex [cytoplasm] | several | - | - | -
sec_Vps4p_Vps27p_Apl6p_Aps3p_Apm3p_Apl5p_Vam3p_complex_formation | KLMA_80235_folding [cell envelope] + KLMA 10480 folding [cytoplasm] + KLMA 30206 folding [cytoplasm] + KLMA 60342 folding [cytoplasm] + KLMA 60372 folding[Golgi] [Golgi] + KLMA 60344 folding [cytoplasm] + KLMA_20419_folding [lipid particle] → sec Vps4p Vps27p Apl6p Aps3p Apm3p Apl5p Vam3p complex [cytoplasm] | several | - | - | -
KLMA_80238_Post_translation_PSTA_sec_BIP_NEFS_complex | 7 ATP [cytoplasm] + 7 H2O [cytoplasm] + KLMA 80238 translocate 3 [cytoplasm] → 7 H+ [cytoplasm] + 7 ADP [cytoplasm] + 7 phosphate [cytoplasm] + KLMA_80238 [endoplasmic reticulum] | several | - | - | -
KLMA_80238_Survaliancecplx formation of misfoled protein_Yos9p_Hrd1p_Hrd3p | 8 Ubiquitin for Transfer [cytoplasm] + KLMA_80238_misf_G5 [endoplasmic reticulum] → 8 Ubiquitin [cytoplasm] + KLMA 80238 misf G6 [cytoplasm] | several | - | - | -
KLMA 80238 mature LDSV Arf1p Sec3p Sec5p Sec6p Sec8p Sec10p Sec15p Exo70p Exo84p Sec4p Chc1p Clc1p | H2O [cytoplasm] + GTP [cytoplasm] + KLMA 80238 mature[Golgi] [Golgi] → H+ [cytoplasm] + phosphate [cytoplasm] + GDP [cytoplasm] + KLMA_80238_folding [cell envelope] | several | - | - | -
r_1023_complex_formation | KLMA_80238_folding [cell envelope] → r 1023 complex [cytoplasm] | several | - | - | -
r_1024_1_complex_formation | KLMA_80238_folding [cell envelope] → r 1024 1 complex [cytoplasm] | several | - | - | -
KLMA_80273_Post_translation_PSTA_sec_BIP_NEFS_complex | 14 ATP [cytoplasm] + 14 H2O [cytoplasm] + KLMA 80273 translocate 3 [cytoplasm] → 14 H+ [cytoplasm] + 14 ADP [cytoplasm] + 14 phosphate [cytoplasm] + KLMA_80273 [endoplasmic reticulum] | several | - | - | -